Rickettsia_prowazekii_str._Madrid_E_SEED_model (dengxiao01/model_contorl): Valine, leucine and isoleucine degradation
Organism: Rickettsia prowazekii str. Madrid E
4 reactions and 1 gene.
The model file names no subsystems; reactions are grouped by the subsystem or pathway that their identifiers have in BiGG, VMH, KEGG or MetaCyc, so a group may be only a fragment of its pathway.

- (2S)-2-methylbutanoyl-CoA + (R)-dihydrolipoamide <-> CoA + [Dihydrolipoyllysine-residue (2-methylpropanoyl)transferase] S-(2-methylbutanoyl)dihydrolipoyllysine in the cytoplasm. mnxr135216c3 (EC 2.3.1.168), no gene assigned.
- (R)-lipoamide + 2-Methyl-1-hydroxybutyl-ThPP <-> thiamine diphosphate + [Dihydrolipoyllysine-residue (2-methylpropanoyl)transferase] S-(2-methylbutanoyl)dihydrolipoyllysine in the cytoplasm. mnxr142264c3 (EC 1.2.4.4), no gene assigned.
- (S)-3-methyl-2-oxopentanoate + 4 H(+) + thiamine diphosphate -> CO2 + 2-Methyl-1-hydroxybutyl-ThPP in the cytoplasm. mnxr145677c3 (EC 1.2.4.4), no gene assigned.
- L-leucine + 2-oxoglutarate <-> 4-methyl-2-oxopentanoate + L-glutamate in the cytoplasm. mnxr192686c3 (EC 2.6.1.1, 2.6.1.42, 2.6.1.57, 2.6.1.6, 2.6.1.67, 2.6.1.88), encoded by peg.413.